One subsystem of AGORA2 Enterococcus faecium E1634, a genome-scale metabolic model of Enterococcus faecium E1634, version 2.01: 101 reactions and 6 genes.

1. 2-methylpropionyl-ACPmalonyl-[acyl-carrier-protein] C-acyltransferase (decarboxylating), EC 2.3.1.41
   2-methylpropionyl-ACP,isobutyryl-ACP + H+ + Malonyl-[acyl-carrier protein] => 4-methyl-3-oxo-pentanoyl-ACP + acyl carrier protein + CO2  (cytosol)
   Genes: OIW_RS17670 and OIW_RS17690
   MetaNetX MNXR47568

2. 4-methyl-3-oxo-pentanoyl-ACPNADP+ oxidoreductase, EC 1.1.1.100
   4-methyl-3-oxo-pentanoyl-ACP + H+ + NADPH <=> 4-methyl-3-hydroxy-pentanoyl-ACP + NADP+  (cytosol)
   Genes: OIW_RS11200 or OIW_RS17685
   MetaNetX MNXR27684

3. 3-methylbutanoyl-ACPmalonyl-[acyl-carrier-protein] C-acyltransferase (decarboxylating), EC 2.3.1.41
   3-methylbutanoyl-ACP,isovaleryl-ACP + H+ + Malonyl-[acyl-carrier protein] => 5-methyl-3-oxo-hexanoyl-ACP + acyl carrier protein + CO2  (cytosol)
   Genes: OIW_RS17670 and OIW_RS17690
   MetaNetX MNXR47561

4. 5-methyl-3-oxo-hexanoyl-ACPNADP+ oxidoreductase, EC 1.1.1.100
   5-methyl-3-oxo-hexanoyl-ACP + H+ + NADPH <=> 5-methyl-3-hydroxy-hexanoyl-ACP + NADP+  (cytosol)
   Genes: OIW_RS17685 or OIW_RS11200
   MetaNetX MNXR27659

5. 5-methyl-3-hydroxy-hexanoyl-ACP hydro-lyase, EC 4.2.1.59
   5-methyl-3-hydroxy-hexanoyl-ACP => 5-methyl-trans-hex-2-enoyl-ACP + H2O  (cytosol)
   MetaNetX MNXR27660

6. 5-methyl-trans-hex-2-enoyl-ACPNAD+ oxidoreductase (A-specific), EC 1.3.1.9
   5-methyl-trans-hex-2-enoyl-ACP + H+ + NADH => 5-methyl-hexanoyl-ACP + NAD+  (cytosol)
   Genes: OIW_RS08490
   MetaNetX MNXR27713

7. 5-methyl-hexanoyl-ACPmalonyl-[acyl-carrier-protein] C-acyltransferase (decarboxylating), EC 2.3.1.41
   5-methyl-hexanoyl-ACP + H+ + Malonyl-[acyl-carrier protein] => 7-methyl-3-oxo-octanoyl-ACP + acyl carrier protein + CO2  (cytosol)
   Genes: OIW_RS17670 and OIW_RS17690
   MetaNetX MNXR47562

8. 7-methyl-3-oxo-octanoyl-ACPNADP+ oxidoreductase, EC 1.1.1.100
   7-methyl-3-oxo-octanoyl-ACP + H+ + NADPH <=> 7-methyl-3-hydroxy-octanoyl-ACP + NADP+  (cytosol)
   Genes: OIW_RS11200 or OIW_RS17685
   MetaNetX MNXR27663

9. 7-methyl-3-hydroxy-octanoyl-ACP hydro-lyase, EC 4.2.1.59
   7-methyl-3-hydroxy-octanoyl-ACP => 7-methyl-trans-oct-2-enoyl-ACP + H2O  (cytosol)
   MetaNetX MNXR27664

10. 7-methyl-trans-oct-2-enoyl-ACPNAD+ oxidoreductase (A-specific), EC 1.3.1.9
   7-methyl-trans-oct-2-enoyl-ACP + H+ + NADH => 7-methyl-octanoyl-ACP + NAD+  (cytosol)
   Genes: OIW_RS08490
   MetaNetX MNXR27714

11. 7-methyl-octanoyl-ACPmalonyl-[acyl-carrier-protein] C-acyltransferase (decarboxylating), EC 2.3.1.41
   7-methyl-octanoyl-ACP + H+ + Malonyl-[acyl-carrier protein] => 9-methyl-3-oxo-decanoyl-ACP + acyl carrier protein + CO2  (cytosol)
   Genes: OIW_RS17670 and OIW_RS17690
   MetaNetX MNXR47563

12. 9-methyl-3-oxo-decanoyl-ACPNADP+ oxidoreductase, EC 1.1.1.100
   9-methyl-3-oxo-decanoyl-ACP + H+ + NADPH <=> 9-methyl-3-hydroxy-decanoyl-ACP + NADP+  (cytosol)
   Genes: OIW_RS17685 or OIW_RS11200
   MetaNetX MNXR27667

13. 9-methyl-3-hydroxy-decanoyl-ACP hydro-lyase, EC 4.2.1.59
   9-methyl-3-hydroxy-decanoyl-ACP => 9-methyl-trans-dec-2-enoyl-ACP + H2O  (cytosol)
   MetaNetX MNXR27668

14. 9-methyl-trans-dec-2-enoyl-ACPNAD+ oxidoreductase (A-specific), EC 1.3.1.9
   9-methyl-trans-dec-2-enoyl-ACP + H+ + NADH => 9-methyl-decanoyl-ACP + NAD+  (cytosol)
   Genes: OIW_RS08490
   MetaNetX MNXR27715

15. 9-methyl-decanoyl-ACPmalonyl-[acyl-carrier-protein] C-acyltransferase (decarboxylating), EC 2.3.1.41
   9-methyl-decanoyl-ACP + H+ + Malonyl-[acyl-carrier protein] => 11-methyl-3-oxo-dodecanoyl-ACP + acyl carrier protein + CO2  (cytosol)
   Genes: OIW_RS17690 and OIW_RS17670
   MetaNetX MNXR47564

16. 11-methyl-3-oxo-dodecanoyl-ACPNADP+ oxidoreductase, EC 1.1.1.100
   11-methyl-3-oxo-dodecanoyl-ACP + H+ + NADPH <=> 11-methyl-3-hydroxy-dodecanoyl-ACP + NADP+  (cytosol)
   Genes: OIW_RS17685 or OIW_RS11200
   MetaNetX MNXR27671

17. 11-methyl-3-hydroxy-dodecanoyl-ACP hydro-lyase, EC 4.2.1.59
   11-methyl-3-hydroxy-dodecanoyl-ACP => 11-methyl-trans-dodec-2-enoyl-ACP + H2O  (cytosol)
   MetaNetX MNXR27672

18. 11-methyl-trans-dodec-2-enoyl-ACPNAD+ oxidoreductase (A-specific), EC 1.3.1.9
   11-methyl-trans-dodec-2-enoyl-ACP + H+ + NADH => 11-methyl-dodecanoyl-ACP + NAD+  (cytosol)
   Genes: OIW_RS08490
   MetaNetX MNXR27716

19. 11-methyl-dodecanoyl-ACPmalonyl-[acyl-carrier-protein] C-acyltransferase (decarboxylating), EC 2.3.1.41
   11-methyl-dodecanoyl-ACP + H+ + Malonyl-[acyl-carrier protein] => 13-methyl-3-oxo-tetra-decanoyl-ACP + acyl carrier protein + CO2  (cytosol)
   Genes: OIW_RS17670 and OIW_RS17690
   MetaNetX MNXR47565

20. 13-methyl-3-oxo-tetra-decanoyl-ACPNADP+ oxidoreductase, EC 1.1.1.100
   13-methyl-3-oxo-tetra-decanoyl-ACP + H+ + NADPH <=> 13-methyl-3-hydroxy-tetra-decanoyl-ACP + NADP+  (cytosol)
   Genes: OIW_RS17685 or OIW_RS11200
   MetaNetX MNXR27675

21. 13-methyl-3-hydroxy-tetra-decanoyl-ACP hydro-lyase, EC 4.2.1.59
   13-methyl-3-hydroxy-tetra-decanoyl-ACP => 13-methyl-trans-tetra-dec-2-enoyl-ACP + H2O  (cytosol)
   MetaNetX MNXR27676

22. 13-methyl-trans-tetra-dec-2-enoyl-ACPNAD+ oxidoreductase (A-specific), EC 1.3.1.9
   13-methyl-trans-tetra-dec-2-enoyl-ACP + H+ + NADH => 13-methyl-tetra-decanoyl-ACP + NAD+  (cytosol)
   Genes: OIW_RS08490
   MetaNetX MNXR27717

23. 13-methyl-tetra-decanoyl-ACPmalonyl-[acyl-carrier-protein] C-acyltransferase (decarboxylating), EC 2.3.1.41
   13-methyl-tetra-decanoyl-ACP + H+ + Malonyl-[acyl-carrier protein] => 15-methyl-3-oxo-hexa-decanoyl-ACP + acyl carrier protein + CO2  (cytosol)
   Genes: OIW_RS17690 and OIW_RS17670
   MetaNetX MNXR47566

24. 15-methyl-3-oxo-hexa-decanoyl-ACPNADP+ oxidoreductase, EC 1.1.1.100
   15-methyl-3-oxo-hexa-decanoyl-ACP + H+ + NADPH <=> 15-methyl-3-hydroxy-hexa-decanoyl-ACP + NADP+  (cytosol)
   Genes: OIW_RS17685 or OIW_RS11200
   MetaNetX MNXR27679

25. 15-methyl-3-hydroxy-hexa-decanoyl-ACP hydro-lyase, EC 4.2.1.59
   15-methyl-3-hydroxy-hexa-decanoyl-ACP => 15-methyl-trans-hexa-dec-2-enoyl-ACP + H2O  (cytosol)
   MetaNetX MNXR27680

26. 15-methyl-trans-hexa-dec-2-enoyl-ACPNAD+ oxidoreductase (A-specific), EC 1.3.1.9
   15-methyl-trans-hexa-dec-2-enoyl-ACP + H+ + NADH => 15-methyl-hexa-decanoyl-ACP + NAD+  (cytosol)
   Genes: OIW_RS08490
   MetaNetX MNXR27718

27. 4-methyl-3-oxo-hexanoyl-ACPmalonyl-[acyl-carrier-protein] C-acyltransferase (decarboxylating), EC 2.3.1.41
   2-methylbutanoyl-ACP,2-methylbutyryl-ACP + H+ + Malonyl-[acyl-carrier protein] => 4-methyl-3-oxo-hexanoyl-ACP + acyl carrier protein + CO2  (cytosol)
   Genes: OIW_RS17690 and OIW_RS17670
   MetaNetX MNXR47554

28. 4-methyl-3-oxo-hexanoyl-ACPNADP+ oxidoreductase, EC 1.1.1.100
   4-methyl-3-oxo-hexanoyl-ACP + H+ + NADPH <=> 4-methyl-3-hydroxy-hexanoyl-ACP + NADP+  (cytosol)
   Genes: OIW_RS17685 or OIW_RS11200
   MetaNetX MNXR27634

29. 4-methyl-3-hydroxy-hexanoyl-ACP hydro-lyase, EC 4.2.1.59
   4-methyl-3-hydroxy-hexanoyl-ACP => 4-methyl-trans-hex-2-enoyl-ACP + H2O  (cytosol)
   MetaNetX MNXR27635

30. 4-methyl-trans-hex-2-enoyl-ACPNAD+ oxidoreductase (A-specific), EC 1.3.1.9
   4-methyl-trans-hex-2-enoyl-ACP + H+ + NADH => 4-methyl-hexanoyl-ACP + NAD+  (cytosol)
   Genes: OIW_RS08490
   MetaNetX MNXR27707

31. 4-methyl-hexanoyl-ACPmalonyl-[acyl-carrier-protein] C-acyltransferase (decarboxylating), EC 2.3.1.41
   4-methyl-hexanoyl-ACP + H+ + Malonyl-[acyl-carrier protein] => 6-methyl-3-oxo-octanoyl-ACP + acyl carrier protein + CO2  (cytosol)
   Genes: OIW_RS17670 and OIW_RS17690
   MetaNetX MNXR47555

32. 6-methyl-3-oxo-octanoyl-ACPNADP+ oxidoreductase, EC 1.1.1.100
   6-methyl-3-oxo-octanoyl-ACP + H+ + NADPH <=> 6-methyl-3-hydroxy-octanoyl-ACP + NADP+  (cytosol)
   Genes: OIW_RS17685 or OIW_RS11200
   MetaNetX MNXR27638

33. 6-methyl-3-hydroxy-octanoyl-ACP hydro-lyase, EC 4.2.1.59
   6-methyl-3-hydroxy-octanoyl-ACP => 6-methyl-trans-oct-2-enoyl-ACP + H2O  (cytosol)
   MetaNetX MNXR27639

34. 6-methyl-trans-oct-2-enoyl-ACPNAD+ oxidoreductase (A-specific), EC 1.3.1.9
   6-methyl-trans-oct-2-enoyl-ACP + H+ + NADH => 6-methyl-octanoyl-ACP + NAD+  (cytosol)
   Genes: OIW_RS08490
   MetaNetX MNXR27708

35. 6-methyl-octanoyl-ACPmalonyl-[acyl-carrier-protein] C-acyltransferase (decarboxylating), EC 2.3.1.41
   6-methyl-octanoyl-ACP + H+ + Malonyl-[acyl-carrier protein] => 8-methyl-3-oxo-decanoyl-ACP + acyl carrier protein + CO2  (cytosol)
   Genes: OIW_RS17670 and OIW_RS17690
   MetaNetX MNXR47556

36. 8-methyl-3-oxo-decanoyl-ACPNADP+ oxidoreductase, EC 1.1.1.100
   8-methyl-3-oxo-decanoyl-ACP + H+ + NADPH <=> 8-methyl-3-hydroxy-decanoyl-ACP + NADP+  (cytosol)
   Genes: OIW_RS17685 or OIW_RS11200
   MetaNetX MNXR27642

37. 8-methyl-3-hydroxy-decanoyl-ACP hydro-lyase, EC 4.2.1.59
   8-methyl-3-hydroxy-decanoyl-ACP => 8-methyl-trans-dec-2-enoyl-ACP + H2O  (cytosol)
   MetaNetX MNXR27643

38. 8-methyl-trans-dec-2-enoyl-ACPNAD+ oxidoreductase (A-specific), EC 1.3.1.9
   8-methyl-trans-dec-2-enoyl-ACP + H+ + NADH => 8-methyl-decanoyl-ACP + NAD+  (cytosol)
   Genes: OIW_RS08490
   MetaNetX MNXR27709

39. 8-methyl-decanoyl-ACPmalonyl-[acyl-carrier-protein] C-acyltransferase (decarboxylating), EC 2.3.1.41
   8-methyl-decanoyl-ACP + H+ + Malonyl-[acyl-carrier protein] => 10-methyl-3-oxo-dodecanoyl-ACP + acyl carrier protein + CO2  (cytosol)
   Genes: OIW_RS17670 and OIW_RS17690
   MetaNetX MNXR47557

40. 10-methyl-3-oxo-dodecanoyl-ACPNADP+ oxidoreductase, EC 1.1.1.100
   10-methyl-3-oxo-dodecanoyl-ACP + H+ + NADPH <=> 10-methyl-3-hydroxy-dodecanoyl-ACP + NADP+  (cytosol)
   Genes: OIW_RS17685 or OIW_RS11200
   MetaNetX MNXR27646

41. 10-methyl-3-hydroxy-dodecanoyl-ACP hydro-lyase, EC 4.2.1.59
   10-methyl-3-hydroxy-dodecanoyl-ACP => 10-methyl-trans-dodec-2-enoyl-ACP + H2O  (cytosol)
   MetaNetX MNXR27647

42. 10-methyl-trans-dodec-2-enoyl-ACPNAD+ oxidoreductase (A-specific), EC 1.3.1.9
   10-methyl-trans-dodec-2-enoyl-ACP + H+ + NADH => 10-methyl-dodecanoyl-ACP + NAD+  (cytosol)
   Genes: OIW_RS08490
   MetaNetX MNXR27710

43. 10-methyl-dodecanoyl-ACPmalonyl-[acyl-carrier-protein] C-acyltransferase (decarboxylating), EC 2.3.1.41
   10-methyl-dodecanoyl-ACP + H+ + Malonyl-[acyl-carrier protein] => 12-methyl-3-oxo-tetra-decanoyl-ACP + acyl carrier protein + CO2  (cytosol)
   Genes: OIW_RS17670 and OIW_RS17690
   MetaNetX MNXR47558

44. 12-methyl-3-oxo-tetra-decanoyl-ACPNADP+ oxidoreductase, EC 1.1.1.100
   12-methyl-3-oxo-tetra-decanoyl-ACP + H+ + NADPH <=> 12-methyl-3-hydroxy-tetra-decanoyl-ACP + NADP+  (cytosol)
   Genes: OIW_RS17685 or OIW_RS11200
   MetaNetX MNXR27650

45. 12-methyl-3-hydroxy-tetra-decanoyl-ACP hydro-lyase, EC 4.2.1.59
   12-methyl-3-hydroxy-tetra-decanoyl-ACP => 12-methyl-trans-tetra-dec-2-enoyl-ACP + H2O  (cytosol)
   MetaNetX MNXR27651

46. 12-methyl-trans-tetra-dec-2-enoyl-ACPNAD+ oxidoreductase (A-specific), EC 1.3.1.9
   12-methyl-trans-tetra-dec-2-enoyl-ACP + H+ + NADH => 12-methyl-tetra-decanoyl-ACP + NAD+  (cytosol)
   Genes: OIW_RS08490
   MetaNetX MNXR27711

47. 12-methyl-tetra-decanoyl-ACPmalonyl-[acyl-carrier-protein] C-acyltransferase (decarboxylating), EC 2.3.1.41
   12-methyl-tetra-decanoyl-ACP + H+ + Malonyl-[acyl-carrier protein] => 14-methyl-3-oxo-hexa-decanoyl-ACP + acyl carrier protein + CO2  (cytosol)
   Genes: OIW_RS17670 and OIW_RS17690
   MetaNetX MNXR47559

48. 14-methyl-3-oxo-hexa-decanoyl-ACPNADP+ oxidoreductase, EC 1.1.1.100
   14-methyl-3-oxo-hexa-decanoyl-ACP + H+ + NADPH <=> 14-methyl-3-hydroxy-hexa-decanoyl-ACP + NADP+  (cytosol)
   Genes: OIW_RS11200 or OIW_RS17685
   MetaNetX MNXR27654

49. 14-methyl-3-hydroxy-hexa-decanoyl-ACP hydro-lyase, EC 4.2.1.59
   14-methyl-3-hydroxy-hexa-decanoyl-ACP => 14-methyl-trans-hexa-dec-2-enoyl-ACP + H2O  (cytosol)
   MetaNetX MNXR27655

50. 14-methyl-trans-hexa-dec-2-enoyl-ACPNAD+ oxidoreductase (A-specific), EC 1.3.1.9
   14-methyl-trans-hexa-dec-2-enoyl-ACP + H+ + NADH => 14-methyl-hexa-decanoyl-ACP + NAD+  (cytosol)
   Genes: OIW_RS08490
   MetaNetX MNXR27712

51. enoyl-[acyl-carrier-protein] reductase (NADH) (n-C10:0), EC 1.3.1.9
   H+ + NADH + trans-Dec-2-enoyl-[acyl-carrier protein] => Decanoyl-ACP (n-C10:0ACP) + NAD+  (cytosol)
   Genes: OIW_RS08490
   MetaNetX MNXR68768

52. 3-oxoacyl-[acyl-carrier-protein] synthase (n-C12:0), EC 2.3.1.41
   Decanoyl-ACP (n-C10:0ACP) + H+ + Malonyl-[acyl-carrier protein] => 3-Oxododecanoyl-[acyl-carrier protein] + acyl carrier protein + CO2  (cytosol)
   Genes: OIW_RS17690 and OIW_RS17670
   MetaNetX MNXR81381

53. 3-oxoacyl-[acyl-carrier-protein] reductase (n-C12:0), EC 1.1.1.100
   3-Oxododecanoyl-[acyl-carrier protein] + H+ + NADPH <=> (R)-3-Hydroxydodecanoyl-[acyl-carrier protein] + NADP+  (cytosol)
   Genes: OIW_RS11200 or OIW_RS17685
   MetaNetX MNXR68184

54. 10-methyl-trans-undec-2-enoyl-ACPNAD+ oxidoreductase (A-specific), EC 1.3.1.9
   10-methyl-trans-undec-2-enoyl-ACP + H+ + NADH => 10-methyl-undecanoyl-ACP + NAD+  (cytosol)
   Genes: OIW_RS08490
   MetaNetX MNXR27722

55. 10-methyl-undecanoyl-ACPmalonyl-[acyl-carrier-protein] C-acyltransferase (decarboxylating), EC 2.3.1.41
   10-methyl-undecanoyl-ACP + H+ + Malonyl-[acyl-carrier protein] => 12-methyl-3-oxo-tridecanoyl-ACP + acyl carrier protein + CO2  (cytosol)
   Genes: OIW_RS17690 and OIW_RS17670
   MetaNetX MNXR47572

56. 12-methyl-3-oxo-tridecanoyl-ACPNADP+ oxidoreductase, EC 1.1.1.100
   12-methyl-3-oxo-tridecanoyl-ACP + H+ + NADPH <=> 12-methyl-3-hydroxy-tridecanoyl-ACP + NADP+  (cytosol)
   Genes: OIW_RS17685 or OIW_RS11200
   MetaNetX MNXR27700

57. enoyl-[acyl-carrier-protein] reductase (NADH) (n-C12:0), EC 1.3.1.9
   H+ + NADH + trans-Dodec-2-enoyl-[acyl-carrier protein] => Dodecanoyl-ACP (n-C12:0ACP) + NAD+  (cytosol)
   Genes: OIW_RS08490
   MetaNetX MNXR68770

58. 3-oxoacyl-[acyl-carrier-protein] synthase (n-C14:0), EC 2.3.1.41
   Dodecanoyl-ACP (n-C12:0ACP) + H+ + Malonyl-[acyl-carrier protein] => 3-Oxotetradecanoyl-[acyl-carrier protein] + acyl carrier protein + CO2  (cytosol)
   Genes: OIW_RS17670 and OIW_RS17690
   MetaNetX MNXR81382

59. 3-oxoacyl-[acyl-carrier-protein] reductase (n-C14:0), EC 1.1.1.100
   3-Oxotetradecanoyl-[acyl-carrier protein] + H+ + NADPH <=> (R)-3-Hydroxytetradecanoyl-[acyl-carrier protein] + NADP+  (cytosol)
   Genes: OIW_RS17685 or OIW_RS11200
   MetaNetX MNXR68185

60. 12-methyl-trans-tridec-2-enoyl-ACPNAD+ oxidoreductase (A-specific), EC 1.3.1.9
   12-methyl-trans-tridec-2-enoyl-ACP + H+ + NADH => 12-methyl-tridecanoyl-ACP + NAD+  (cytosol)
   Genes: OIW_RS08490
   MetaNetX MNXR27723

61. 12-methyl-tridecanoyl-ACPmalonyl-[acyl-carrier-protein] C-acyltransferase (decarboxylating), EC 2.3.1.41
   12-methyl-tridecanoyl-ACP + H+ + Malonyl-[acyl-carrier protein] => 14-methyl-3-oxo-pentadecanoyl-ACP + acyl carrier protein + CO2  (cytosol)
   Genes: OIW_RS17670 and OIW_RS17690
   MetaNetX MNXR47573

62. 14-methyl-3-oxo-pentadecanoyl-ACPNADP+ oxidoreductase, EC 1.1.1.100
   14-methyl-3-oxo-pentadecanoyl-ACP + H+ + NADPH <=> 14-methyl-3-hydroxy-pentadecanoyl-ACP + NADP+  (cytosol)
   Genes: OIW_RS17685 or OIW_RS11200
   MetaNetX MNXR27704

63. enoyl-[acyl-carrier-protein] reductase (NADH) (n-C14:0), EC 1.3.1.9
   H+ + NADH + trans-Tetradec-2-enoyl-[acyl-carrier protein] => Myristoyl-ACP (n-C14:0ACP) + NAD+  (cytosol)
   Genes: OIW_RS08490
   MetaNetX MNXR68773

64. 3-oxoacyl-[acyl-carrier-protein] synthase (n-C16:0), EC 2.3.1.41
   H+ + Malonyl-[acyl-carrier protein] + Myristoyl-ACP (n-C14:0ACP) => 3-Oxohexadecanoyl-[acyl-carrier protein] + acyl carrier protein + CO2  (cytosol)
   Genes: OIW_RS17670 and OIW_RS17690
   MetaNetX MNXR81383

65. 3-oxoacyl-[acyl-carrier-protein] reductase (n-C16:0), EC 1.1.1.100
   3-Oxohexadecanoyl-[acyl-carrier protein] + H+ + NADPH <=> R-3-hydroxypalmitoyl-[acyl-carrier protein] + NADP+  (cytosol)
   Genes: OIW_RS17685 or OIW_RS11200
   MetaNetX MNXR68186

66. 14-methyl-trans-pentadec-2-enoyl-ACPNAD+ oxidoreductase (A-specific), EC 1.3.1.9
   14-methyl-trans-pentadec-2-enoyl-ACP + H+ + NADH => 14-methyl-pentadecanoyl-ACP + NAD+  (cytosol)
   Genes: OIW_RS08490
   MetaNetX MNXR27724

67. enoyl-[acyl-carrier-protein] reductase (NADH) (n-C16:0), EC 1.3.1.9
   H+ + NADH + trans-Hexadec-2-enoyl-[acyl-carrier protein] => NAD+ + Palmitoyl-ACP (n-C16:0ACP)  (cytosol)
   Genes: OIW_RS08490
   MetaNetX MNXR74372

68. 3-oxoacyl-[acyl-carrier-protein] synthase (n-C18:0), EC 2.3.1.41
   H+ + Malonyl-[acyl-carrier protein] + Palmitoyl-ACP (n-C16:0ACP) => 3-Oxooctadecanoyl-[acyl-carrier protein] + acyl carrier protein + CO2  (cytosol)
   Genes: OIW_RS17670 and OIW_RS17690
   MetaNetX MNXR79893

69. 3-oxoacyl-[acyl-carrier-protein] reductase (n-C18:0), EC 1.1.1.100
   3-Oxooctadecanoyl-[acyl-carrier protein] + H+ + NADPH <=> (R)-3-Hydroxyoctadecanoyl-[acyl-carrier protein] + NADP+  (cytosol)
   Genes: OIW_RS17685 or OIW_RS11200
   MetaNetX MNXR27735

70. enoyl-[acyl-carrier-protein] reductase (NADH) (n-C18:0), EC 1.3.1.9
   H+ + NADH + trans-octadec-2-enoyl-[acyl-carrier protein] => NAD+ + Octadecanoyl-ACP (n-C18:0ACP)  (cytosol)
   Genes: OIW_RS08490
   MetaNetX MNXR27738

71. enoyl-[acyl-carrier-protein] reductase (NADH) (n-C4:0), EC 1.3.1.9
   But-2-enoyl-[acyl-carrier protein] + H+ + NADH => Butyryl-ACP (n-C4:0ACP) + NAD+  (cytosol)
   Genes: OIW_RS08490

72. 3-oxoacyl-[acyl-carrier-protein] synthase (n-C6:0), EC 2.3.1.41
   Butyryl-ACP (n-C4:0ACP) + H+ + Malonyl-[acyl-carrier protein] => 3-Oxohexanoyl-[acyl-carrier protein] + acyl carrier protein + CO2  (cytosol)
   Genes: OIW_RS17690 and OIW_RS17670
   MetaNetX MNXR81385

73. 3-oxoacyl-[acyl-carrier-protein] reductase (n-C6:0), EC 1.1.1.100
   3-Oxohexanoyl-[acyl-carrier protein] + H+ + NADPH <=> (R)-3-Hydroxyhexanoyl-[acyl-carrier protein] + NADP+  (cytosol)
   Genes: OIW_RS17685 or OIW_RS11200
   MetaNetX MNXR68190

74. 4-methyl-trans-pent-2-enoyl-ACPNAD+ oxidoreductase (A-specific), EC 1.3.1.9
   4-methyl-trans-pent-2-enoyl-ACP + H+ + NADH => 4-methyl-pentanoyl-ACP + NAD+  (cytosol)
   Genes: OIW_RS08490
   MetaNetX MNXR27719

75. 4-methyl-pentanoyl-ACPmalonyl-[acyl-carrier-protein] C-acyltransferase (decarboxylating), EC 2.3.1.41
   4-methyl-pentanoyl-ACP + H+ + Malonyl-[acyl-carrier protein] => 6-methyl-3-oxo-heptanoyl-ACP + acyl carrier protein + CO2  (cytosol)
   Genes: OIW_RS17690 and OIW_RS17670
   MetaNetX MNXR47569

76. 6-methyl-3-oxo-heptanoyl-ACPNADP+ oxidoreductase, EC 1.1.1.100
   6-methyl-3-oxo-heptanoyl-ACP + H+ + NADPH <=> 6-methyl-3-hydroxy-heptanoyl-ACP + NADP+  (cytosol)
   Genes: OIW_RS17685 or OIW_RS11200
   MetaNetX MNXR27688

77. enoyl-[acyl-carrier-protein] reductase (NADH) (n-C6:0), EC 1.3.1.9
   H+ + NADH + trans-Hex-2-enoyl-[acyl-carrier protein] => Hexanoyl-ACP (n-C6:0ACP) + NAD+  (cytosol)
   Genes: OIW_RS08490
   MetaNetX MNXR68780

78. 3-oxoacyl-[acyl-carrier-protein] synthase (n-C8:0), EC 2.3.1.41
   H+ + Hexanoyl-ACP (n-C6:0ACP) + Malonyl-[acyl-carrier protein] => 3-Oxooctanoyl-[acyl-carrier protein] + acyl carrier protein + CO2  (cytosol)
   Genes: OIW_RS17670 and OIW_RS17690
   MetaNetX MNXR81386

79. 3-oxoacyl-[acyl-carrier-protein] reductase (n-C8:0), EC 1.1.1.100
   3-Oxooctanoyl-[acyl-carrier protein] + H+ + NADPH <=> (R)-3-Hydroxyoctanoyl-[acyl-carrier protein] + NADP+  (cytosol)
   Genes: OIW_RS17685 or OIW_RS11200
   MetaNetX MNXR68191

80. 6-methyl-trans-hept-2-enoyl-ACPNAD+ oxidoreductase (A-specific), EC 1.3.1.9
   6-methyl-trans-hept-2-enoyl-ACP + H+ + NADH => 6-methyl-heptanoyl-ACP + NAD+  (cytosol)
   Genes: OIW_RS08490
   MetaNetX MNXR27720

81. 6-methyl-heptanoyl-ACPmalonyl-[acyl-carrier-protein] C-acyltransferase (decarboxylating), EC 2.3.1.41
   6-methyl-heptanoyl-ACP + H+ + Malonyl-[acyl-carrier protein] => 8-methyl-3-oxo-nonanoyl-ACP + acyl carrier protein + CO2  (cytosol)
   Genes: OIW_RS17690 and OIW_RS17670
   MetaNetX MNXR47570

82. 8-methyl-3-oxo-nonanoyl-ACPNADP+ oxidoreductase, EC 1.1.1.100
   8-methyl-3-oxo-nonanoyl-ACP + H+ + NADPH <=> 8-methyl-3-hydroxy-nonanoyl-ACP + NADP+  (cytosol)
   Genes: OIW_RS17685 or OIW_RS11200
   MetaNetX MNXR27692

83. enoyl-[acyl-carrier-protein] reductase (NADH) (n-C8:0), EC 1.3.1.9
   H+ + NADH + trans-Oct-2-enoyl-[acyl-carrier protein] => NAD+ + Octanoyl-ACP (n-C8:0ACP)  (cytosol)
   Genes: OIW_RS08490
   MetaNetX MNXR68782

84. 3-oxoacyl-[acyl-carrier-protein] synthase (n-C10:0), EC 2.3.1.41
   H+ + Malonyl-[acyl-carrier protein] + Octanoyl-ACP (n-C8:0ACP) => 3-Oxodecanoyl-[acyl-carrier protein] + acyl carrier protein + CO2  (cytosol)
   Genes: OIW_RS17670 and OIW_RS17690
   MetaNetX MNXR81380

85. 3-oxoacyl-[acyl-carrier-protein] reductase (n-C10:0), EC 1.1.1.100
   3-Oxodecanoyl-[acyl-carrier protein] + H+ + NADPH <=> (R)-3-Hydroxydecanoyl-[acyl-carrier protein] + NADP+  (cytosol)
   Genes: OIW_RS11200 or OIW_RS17685
   MetaNetX MNXR68183

86. 8-methyl-trans-non-2-enoyl-ACPNAD+ oxidoreductase (A-specific), EC 1.3.1.9
   8-methyl-trans-non-2-enoyl-ACP + H+ + NADH => 8-methyl-nonanoyl-ACP + NAD+  (cytosol)
   Genes: OIW_RS08490
   MetaNetX MNXR27721

87. 8-methyl-nonanoyl-ACPmalonyl-[acyl-carrier-protein] C-acyltransferase (decarboxylating), EC 2.3.1.41
   8-methyl-nonanoyl-ACP + H+ + Malonyl-[acyl-carrier protein] => 10-methyl-3-oxo-undecanoyl-ACP + acyl carrier protein + CO2  (cytosol)
   Genes: OIW_RS17690 and OIW_RS17670
   MetaNetX MNXR47571

88. 10-methyl-3-oxo-undecanoyl-ACPNADP+ oxidoreductase, EC 1.1.1.100
   10-methyl-3-oxo-undecanoyl-ACP + H+ + NADPH <=> 10-methyl-3-hydroxy-undecanoyl-ACP + NADP+  (cytosol)
   Genes: OIW_RS11200 or OIW_RS17685
   MetaNetX MNXR27696

89. Fatty-Acid- Coenzyme A Ligase (Tetradecanoate), EC 6.2.1.3
   ATP + CoA + tetradecanoate (n-C14:0) => AMP + Diphosphate + Tetradecanoyl-CoA (n-C14:0CoA)  (cytosol)
   Genes: OIW_RS08000

90. C160 Fatty Acid Activation, EC 6.2.1.3
   ATP + CoA + Hexadecanoate (n-C16:0) => AMP + Palmitoyl-CoA (n-C16:0CoA) + Diphosphate  (cytosol)
   Genes: OIW_RS08000

91. Fatty-Acid- Coenzyme A Ligase (Hexadecenoate)
   ATP + CoA + Hexadecenoate (n-C16:1) <=> AMP + Hexadecenoyl-CoA (n-C16:1CoA) + Diphosphate  (cytosol)
   Genes: OIW_RS08000
   MetaNetX MNXR99156

92. C180 Fatty Acid Activation, EC 6.2.1.3
   ATP + CoA + octadecanoate (n-C18:0) => AMP + Diphosphate + Stearoyl-CoA (n-C18:0CoA)  (cytosol)
   Genes: OIW_RS08000

93. C181 Fatty Acid Activation, EC 6.2.1.3
   ATP + CoA + octadecenoate (n-C18:1) => AMP + Octadecenoyl-CoA (n-C18:1CoA) + Diphosphate  (cytosol)
   Genes: OIW_RS08000

94. fatty-acid--CoA ligase (ANTEISO15), EC 6.2.1.3
   ATP + CoA + Fatty acid (Anteiso-C15:0) <=> fa4coa,Anteiso-C15:0 CoA Anteisopentadecanoyl-CoA + AMP + Diphosphate  (cytosol)
   Genes: OIW_RS08000
   MetaNetX MNXR27602

95. fatty-acid--CoA ligase (ANTEISO17), EC 6.2.1.3
   ATP + CoA + Fatty acid (Anteiso-C17:0) <=> fa12coa,Anteiso-C17:0 CoA Anteisoheptadecanoyl-CoA + AMP + Diphosphate  (cytosol)
   Genes: OIW_RS08000
   MetaNetX MNXR27605

96. fatty-acid--CoA ligase (ISO14), EC 6.2.1.3
   ATP + CoA + Fatty acid (Iso-C14:0) <=> AMP + fa1coa,Iso-C14:0 CoA Isotetradecanoyl-CoA + Diphosphate  (cytosol)
   Genes: OIW_RS08000
   MetaNetX MNXR27601

97. fatty-acid--CoA ligase (ISO15), EC 6.2.1.3
   ATP + CoA + Fatty acid (Iso-C15:0) <=> AMP + fa3coa,Iso-C15:0 CoA Isopentadecanoyl-CoA + Diphosphate  (cytosol)
   Genes: OIW_RS08000
   MetaNetX MNXR27603

98. fatty-acid--CoA ligase (ISO16), EC 6.2.1.3
   ATP + CoA + Fatty acid (iso-C16:0) <=> AMP + fa6coa,Iso-C16:0 CoA Isohexadecanoyl-CoA + Diphosphate  (cytosol)
   Genes: OIW_RS08000
   MetaNetX MNXR27604

99. fatty-acid--CoA ligase (ISO17), EC 6.2.1.3
   ATP + CoA + Fatty acid (Iso-C17:0) <=> AMP + fa11coa, Iso-C17:0 CoA Isoheptadecanoyl-CoA + Diphosphate  (cytosol)
   Genes: OIW_RS08000
   MetaNetX MNXR27606

100. beta-ketoacyl-ACP synthase, EC 2.3.1.41
   Acetyl-ACP + H+ + Malonyl-[acyl-carrier protein] => acyl carrier protein + Acetoacetyl-ACP + CO2  (cytosol)
   Genes: OIW_RS17690 and OIW_RS17670
   MetaNetX MNXR83172

101. 3-oxoacyl-[acyl-carrier-protein] reductase (n-C4:0), EC 1.1.1.100
   Acetoacetyl-ACP + H+ + NADPH <=> (3R)-3-Hydroxyacyl-[acyl-carrier protein] + NADP+  (cytosol)
   Genes: OIW_RS11200 or OIW_RS17685
   MetaNetX MNXR74285

Subsystem: Fatty acid synthesis